Ascorbate and aldarate metabolism - Burkholderia mallei 2002734299
KEGG pathway bmab00053
Organism: Burkholderia mallei 2002734299 (Prokaryotes > Bacteria > Betaproteobacteria > Burkholderia)
Genes are placed on KEGG's reference pathway by orthology. The organism may not use every step.
Class: Metabolism > Carbohydrate metabolism

[Reactions]
  UDP-glucose => UDP-glucuronate. UDP-glucose + H2O + 2 NAD+ <=> UDP-glucuronate + 2 NADH + 2 H+ (R00286, EC 1.1.1.22). Catalysed by UDPglucose 6-dehydrogenase: BM45_2352.
  L-Gulonate <=> L-Gulono-1,4-lactone. L-Gulono-1,4-lactone + H2O <=> L-Gulonate (R02933, EC 3.1.1.17). Catalysed by gluconolactonase: BM45_4397.
  D-Glucuronolactone <=> D-Glucarate. D-Glucuronolactone + NAD+ + 2 H2O <=> D-Glucarate + NADH + H+ (R02957, EC 1.2.1.3). Catalysed by aldehyde dehydrogenase (NAD+): BM45_1142, BM45_1591.
  2,5-Dioxopentanoate <=> 2-Oxoglutarate. 2,5-Dioxopentanoate + NADP+ + H2O <=> 2-Oxoglutarate + NADPH + H+ (R00264, EC 1.2.1.26, 1.2.1.3). Catalysed by aldehyde dehydrogenase (NAD+): BM45_1142, BM45_1591; 2,5-dioxopentanoate dehydrogenase: BM45_3796, BM45_4401.
  5-Dehydro-4-deoxy-D-glucarate <=> 2-Hydroxy-3-oxopropanoate + Pyruvate. 5-Dehydro-4-deoxy-D-glucarate <=> Pyruvate + 2-Hydroxy-3-oxopropanoate (R02754, EC 4.1.2.20). Catalysed by 2-dehydro-3-deoxyglucarate aldolase: BM45_483.
  2-Hydroxy-3-oxopropanoate + Pyruvate <=> 2-Dehydro-3-deoxy-D-glucarate (R03277, EC 4.1.2.20). Catalysed by 2-dehydro-3-deoxyglucarate aldolase: BM45_483.
  L-Arabinono-1,4-lactone <=> L-Arabinonate. L-Arabinono-1,4-lactone + H2O <=> L-Arabinonate (R02526, EC 3.1.1.15). Catalysed by L-arabinonolactonase: BM45_4938.
